L-valine degradation II in an organism or community that the file does not name
Subsystem of SRR22360816_bin.25 (ParkinsonLab/Chicken_microbiome), a genome-scale metabolic model of an organism or community that the file does not name. It holds 17 reactions and 2 genes.

- NAD + Ethanol ⇌ H+ + NADH + Acetaldehyde in the cytosol. Ethanol:NAD+ oxidoreductase (EC 1.1.1.1), encoded by k141_96311_1762_683.
- NAD + Glycerol ⇌ H+ + NADH + D-Glyceraldehyde in the cytosol. Glycerol:NAD+ oxidoreductase (EC 1.1.1.1), encoded by k141_96311_1762_683.
- NAD + Retinol ⇌ H+ + NADH + Retinal in the cytosol. Retinol:NAD+ oxidoreductase (EC 1.1.1.1), encoded by k141_96311_1762_683.
- H+ + NADH + Propanal ⇌ NAD + Optal in the cytosol. Propane-1,3-diol:NAD+ 1-oxidoreductase (EC 1.1.1.202), encoded by k141_96311_1816_680.
- NAD + 2-phenylethanol ⇌ H+ + NADH + alpha-Tolualdehyde in the cytosol. Phenylethylalcohol:NAD+ oxidoreductase (EC 1.1.1.1), encoded by k141_96311_1762_683.
- NAD + Tyrosol ⇌ H+ + NADH + 4-Hydroxyphenylacetaldehyde in the cytosol. 4-Hydroxyphenylethanol:NAD+ oxidoreductase (EC 1.1.1.1), encoded by k141_96311_1762_683.
- NAD + 5beta-Cholestane-3alpha,7alpha,26-triol ⇌ H+ + NADH + 3alpha,7alpha-Dihydroxy-5beta-cholestan-26-al in the cytosol. rxn03282 (EC 1.1.1.1), encoded by k141_96311_1762_683.
- NAD + 3,4-Dihydroxyphenylethyleneglycol ⇌ H+ + NADH + 3,4-Dihydroxymandelaldehyde in the cytosol. 3,4-Dihydroxyphenylethyleneglycol:NAD+ oxidoreductase (EC 1.1.1.1), encoded by k141_96311_1762_683.
- NAD + Isoamyl alcohol ⇌ H+ + NADH + 3-Methylbutanal in the cytosol. 3-Methylbutanol:NAD(P) oxidoreductase (EC 1.1.1.1), encoded by k141_96311_1762_683.
- NAD + 1-Naphthalenemethanol ⇌ H+ + NADH + 1-Naphthaldehyde in the cytosol. 1-hydroxymethylnaphthalene:NAD+ oxidoreductase (EC 1.1.1.1), encoded by k141_96311_1762_683.
- NAD + (2-Naphthyl)methanol ⇌ H+ + NADH + 2-Naphthaldehyde in the cytosol. (2-naphthyl)methanol:NAD+ oxidoreductase (EC 1.1.1.1), encoded by k141_96311_1762_683.
- H+ + NADH + Chloral hydrate → H2O + NAD + Trichloroethanol in the cytosol. Trichloroethanol:NAD+ oxidoreductase (EC 1.1.1.1), encoded by k141_96311_1762_683.
- H+ + NADH + Aldophosphamide ⇌ NAD + Alcophosphamide in the cytosol. alcophosphamide:NAD+ oxidoreductase (EC 1.1.1.1), encoded by k141_96311_1762_683.
- NAD + 2-Phenyl-1,3-propanediol monocarbamate ⇌ H+ + NADH + 3-Carbamoyl-2-phenylpropionaldehyde in the cytosol. 2-phenyl-1,3-propanediol monocarbamate:NAD+ oxidoreductase (EC 1.1.1.1), encoded by k141_96311_1762_683.
- NAD + 4-Hydroxy-5-phenyltetrahydro-1,3-oxazin-2-one ⇌ H+ + NADH + 5-Phenyl-1,3-oxazinane-2,4-dione in the cytosol. 4-hydroxy-5-phenyltetrahydro-1,3-oxazin-2-one:NAD+ oxidoreductase (EC 1.1.1.1), encoded by k141_96311_1762_683.
- NAD + trans-3-Chloro-2-propene-1-ol ⇌ H+ + NADH + 3-Chloroallyl aldehyde in the cytosol. trans-3-Chloro-2-propene-1-ol:NAD+ oxidoreductase (EC 1.1.1.1), encoded by k141_96311_1762_683.
- NAD + cis-3-Chloro-2-propene-1-ol ⇌ H+ + NADH + cis-3-Chloroallyl aldehyde in the cytosol. cis-3-Chloro-2-propene-1-ol:NAD+ oxidoreductase (EC 1.1.1.1), encoded by k141_96311_1762_683.

Genes: k141_96311_1762_683, k141_96311_1816_680